One subsystem of Model Exported from COBRA Toolbox (hongzhonglu/yeast_GEM_multi_omics_analysis), a genome-scale metabolic model of Saccharomyces cerevisiae S288C: 16 reactions and 4 genes.

1. GDP-mannose antiport
   GDP-alpha-D-mannose (s_0743) + GMP (s_0783) → GDP-alpha-D-mannose (s_0744) + GMP (s_0782)  (cytoplasm)
   Genes: VRG4

2. GDP-alpha-D-mannose transport
   GDP-alpha-D-mannose (s_0743) ⇌ GDP-alpha-D-mannose (s_0744)  (cytoplasm)
   Genes: VRG4

3. UDPgalactose transport
   UDP-D-galactose (s_1541) → UDP-D-galactose (s_1542)  (cytoplasm)
   Genes: HUT1

4. GDP transport
   GDP (s_0740) ⇌ GDP (s_0739)  (cytoplasm)

5. H+ diffusion
   H+ (s_0794) ⇌ H+ (s_0797)  (cytoplasm)

6. water diffusion
   H2O (s_0803) ⇌ H2O (s_0806)  (cytoplasm)

7. ceramide transport
   ceramide backbone (s_3721) → ceramide backbone (s_3722)  (cytoplasm)
   Note: pseudo-reaction part of the SLIMEr formalism (PR #112); units in mg/gDWh

8. inositol phosphomannosylinositol phosphoceramide transport
   inositol phosphomannosylinositol phosphoceramide backbone (s_0859) → inositol phosphomannosylinositol phosphoceramide backbone (s_3723)  (cytoplasm)
   Note: pseudo-reaction part of the SLIMEr formalism (PR #112); units in mg/gDWh

9. inositol-P-ceramide transport
   inositol-P-ceramide backbone (s_0892) → inositol-P-ceramide backbone (s_3724)  (cytoplasm)
   Note: pseudo-reaction part of the SLIMEr formalism (PR #112); units in mg/gDWh

10. mannosylinositol phosphorylceramide transport
   mannosylinositol phosphorylceramide backbone (s_1114) → mannosylinositol phosphorylceramide backbone (s_3725)  (cytoplasm)
   Note: pseudo-reaction part of the SLIMEr formalism (PR #112); units in mg/gDWh

11. Calcium-transporting ATPase 2 (EC 3.6.3.8) (Golgi Ca(2+)-ATPase)
   H2O + Ca(2+) + ATP → H+ + phosphate + Ca(2+) + ADP  (cytoplasm)
   Genes: PMR1
   Note: added after new annotation (PR #142)

12. Copper-transporting ATPase (EC 3.6.3.54) (Cu(2+)-ATPase)
   ATP + H2O + Cu2(+) → ADP + H+ + phosphate + Cu2(+)  (cytoplasm)
   Genes: CCC2
   Note: added after new annotation (PR #142)

13. phosphate transport
   phosphate (s_1322) ⇌ phosphate (s_1325)  (cytoplasm)

14. UDP transport
   UDP (s_1538) ⇌ UDP (s_1539)  (cytoplasm)
   Note: added after Gapfilling (PR #185); unknown transporter

15. UMP transport
   UMP (s_1545) ⇌ UMP (s_1546)  (cytoplasm)

16. UDP-N-acetyl-alpha-D-glucosamine transport
   UDP-N-acetyl-alpha-D-glucosamine (s_1544) ⇌ UDP-N-acetyl-alpha-D-glucosamine (s_4025)  (cytoplasm)

Subsystem: Transport [c, g]